1002367.3 (emmamglass/ProbioticsAndWomensHealth): Thiamine metabolism
Organism: Leyella stercorea DSM 18206
8 reactions and 16 genes.
The model file names no subsystems; reactions are grouped by the subsystem or pathway that their identifiers have in BiGG, VMH, KEGG or MetaCyc, so a group may be only a fragment of its pathway.
Gene identifiers with a prefix, such as pdn:HMPREF9137_0302, appear to be sequence matches in KEGG and can belong to other species.

reaction | equation | compartment | EC | gene rule | PMID
rxn28046_c: Hydroxymethylpyrimidine Kinase (Phosphorylating) | Toxopyrimidine + ATP <-> ADP + H+ + 4-Amino-5-phosphomethyl-2-methylpyrimidine | cytosol | 2.7.1.49 | pdn:HMPREF9137_0302 or pru:PRU_2766 or pmz:HMPREF0659_A5797 or pit:PIN17_A0736 or peo:AS203_08770 | -
rxn28109_c: Hydroxymethylpyrimidine Phosphokinase | 4-Amino-5-phosphomethyl-2-methylpyrimidine + ATP <-> 4-Amino-2-methyl-5-diphosphomethylpyrimidine + ADP | cytosol | 2.7.4.7 | pdn:HMPREF9137_0302 or pru:PRU_2766 or pmz:HMPREF0659_A5797 or pit:PIN17_A0736 or peo:AS203_08770 | -
rxn29006_c: Tmp-Ppase | 4-Methyl-5--2-phosphoethyl-thiazole + H+ + 4-Amino-2-methyl-5-diphosphomethylpyrimidine <-> PPi + Thiamine phosphate | cytosol | 2.5.1.3 | pmz:HMPREF0659_A5801 or pmz:HMPREF0659_A5798 or pdt:Prede_0415 | -
rxn33098_c: Rxnqt-4191.D | Thiamine phosphate + H2O -> Phosphate + H+ + Thiamin | cytosol | 3.1.3.-, 3.1.3.100, 3.1.3.2 | psuu:Psuf_007680 or poc:NCTC13071_00246 or pro:HMPREF0669_01077 or llm:llmg_1854 | -
rxn32226_c: Thiamine Pyrophosphokinase | Thiamin + ATP <-> TPP + AMP + H+ | cytosol | 2.7.6.2 | pmz:HMPREF0659_A6426 | -
rxn31790_c: Thiamin Diphosphate Phosphohydrolase | H2O + TPP <-> Phosphate + H+ + Thiamine phosphate | cytosol | 3.6.1.15 | psuu:Psuf_007680 or poc:NCTC13071_00246 | -
rxn38718_c: ATP:thiamin-phosphate phosphotransferase | ATP + Thiamine phosphate -> ADP + TPP | cytosol | 2.7.4.16 | pro:HMPREF0669_01602 | -
rxn27845_c: 1-Deoxy-D-Xylulose-5-Phosphate Synthase | Pyruvate + Glyceraldehyde3-phosphate + H+ -> 1-deoxy-D-xylulose5-phosphate + CO2 | cytosol | 2.2.1.7 | pje:CRM71_03225 or peo:AS203_08895 | -